One subsystem of iCN718 strain model 470.3044, a genome-scale metabolic model of Acinetobacter baumannii strain 470.3044: 9 reactions and 7 genes.

1. Glutamine-fructose-6-phosphate transaminase, EC 2.6.1.16
   D-Fructose 6-phosphate + L-Glutamine -> D-Glucosamine 6-phosphate + L-Glutamate  (cytosol)
   Genes: ABAYE0089

2. Phosphoglucosamine mutase, EC 5.4.2.10
   D-Glucosamine 1-phosphate <-> D-Glucosamine 6-phosphate  (cytosol)
   Genes: ABAYE0167

3. Glucosamine-1-phosphate N-acetyltransferase, EC 2.3.1.157, 2.3.1.4
   Acetyl-CoA + D-Glucosamine 1-phosphate -> N-Acetyl-D-glucosamine 1-phosphate + CoA + H+  (cytosol)
   Genes: ABAYE0090

4. UDP-N-acetylglucosamine diphosphorylase, EC 2.7.7.23
   N-Acetyl-D-glucosamine 1-phosphate + H+ + UTP C9H11N2O15P3 <-> Diphosphate + UDP-N-acetyl-D-glucosamine  (cytosol)
   Genes: ABAYE0090

5. UDP-N-acetyl-D-glucosamine 2-epimerase (Hydrolysis), EC 3.2.1.183, 5.1.3.14, 5.1.3.7
   H2O + UDP-N-acetyl-D-glucosamine <-> N-Acetyl-D-mannosamine + H+ + UDP C9H11N2O12P2  (cytosol)
   Genes: ABAYE0969

6. UDP-N-acetylglucosamine 2-epimerase, EC 5.1.3.14
   UDP-N-acetyl-D-glucosamine <-> UDP-N-acetyl-D-mannosamine  (cytosol)
   Genes: ABAYE0969

7. UDP-N-acetylglucosamine 1-carboxyvinyltransferase, EC 2.5.1.7
   Phosphoenolpyruvate + UDP-N-acetyl-D-glucosamine -> Phosphate + UDP-N-acetyl-3-O-(1-carboxyvinyl)-D-glucosamine  (cytosol)
   Genes: ABAYE3133

8. UDP-N-acetylenolpyruvoylglucosamine reductase, EC 1.3.1.98
   H+ + NADPH + UDP-N-acetyl-3-O-(1-carboxyvinyl)-D-glucosamine -> NADP+ + UDP-N-acetylmuramate  (cytosol)
   Genes: ABAYE1526

9. Beta-N-acetylhexosaminidase, cytosol, EC 3.2.1.52
   N,N'-diacetylchitobiose + H2O -> 2 N-Acetyl-D-glucosamine  (cytosol)
   Genes: ABAYE3272

Subsystem: Aminosugars metabolism